Fatty acid activation in Neisseria lactamica 020 06
Subsystem of EMBL GEMs Neisseria lactamica 020 06, a genome-scale metabolic model of Neisseria lactamica 020 06. It holds 3 reactions and 1 gene.
The model file names no subsystems; reactions are grouped by the subsystem or pathway that their identifiers have in BiGG, VMH, KEGG or MetaCyc, so a group may be only a fragment of its pathway.

1. Fatty acid  CoA ligase  hexadecanoate, EC 6.2.1.3
   ATP + Coenzyme A + Hexadecanoate (n-C16:0) -> AMP + Palmitoyl-CoA (n-C16:0CoA) + Diphosphate  (cytosol)
   Genes: WP_013448976.1

2. Fatty acid  CoA ligase  hexadecenoate
   ATP + Coenzyme A + Hexadecenoate (n-C16:1) -> AMP + Hexadecenoyl-CoA (n-C16:1CoA) + Diphosphate  (cytosol)
   Genes: WP_013448976.1

3. Fatty acid  CoA ligase  octadecenoate
   ATP + Coenzyme A + Octadecenoate (n-C18:1) -> AMP + Octadecenoyl-CoA (n-C18:1CoA) + Diphosphate  (cytosol)
   Genes: WP_013448976.1